Cardiolipin Biosynthesis CL(8:0/10:0/a-17:0/24:0) (SMP0228316)

Organism: Homo sapiens
Category: Metabolite Pathway / Metabolic

Summary
Cardiolipin (CL) is an important component of the inner mitochondrial membrane where it constitutes about 20% of the total lipid composition. It is essential for the optimal function of numerous enzymes that are involved in mitochondrial energy metabolism (Wikipedia). Cardiolipin biosynthesis occurs mainly in the mitochondria, but there also exists an alternative synthesis route for CDP-diacylglycerol that takes place in the endoplasmic reticulum. This second route may supplement this pathway. All membrane-localized enzymes are coloured dark green in the image. First, dihydroxyacetone phosphate (or glycerone phosphate) from glycolysis is used by the cytosolic enzyme glycerol-3-phosphate dehydrogenase [NAD(+)] to synthesize sn-glycerol 3-phosphate. Second, the mitochondrial outer membrane enzyme glycerol-3-phosphate acyltransferase esterifies an acyl-group to the sn-1 position of sn-glycerol 3-phosphate to form 1-acyl-sn-glycerol 3-phosphate (lysophosphatidic acid or LPA). Third, the enzyme 1-acyl-sn-glycerol-3-phosphate acyltransferase converts LPA into phosphatidic acid (PA or 1,2-diacyl-sn-glycerol 3-phosphate) by esterifying an acyl-group to the sn-2 position of the glycerol backbone. PA is then transferred to the inner mitochondrial membrane to continue cardiolipin synthesis. Fourth, magnesium-dependent phosphatidate cytidylyltransferase catalyzes the conversion of PA into CDP-diacylglycerol. Fifth, CDP-diacylglycerol--glycerol-3-phosphate 3-phosphatidyltransferase synthesizes phosphatidylglycerophosphate (PGP). Sixth, phosphatidylglycerophosphatase and protein-tyrosine phosphatase dephosphorylates PGP to form phosphatidylglycerol (PG). Last, cardiolipin synthase catalyzes the synthesis of cardiolipin by transferring a phosphatidyl group from a second CDP-diacylglycerol to PG. It requires a divalent metal cation cofactor.

Reactions among these elements
1. Dihydroxyacetone phosphate + NADH => Glycerol 3-phosphate + NAD; enzyme: Glycerol-3-phosphate dehydrogenase [NAD(+)], cytoplasmic (GPD1)
2. Octanoyl-CoA + Glycerol 3-phosphate => Coenzyme A + LysoPA(8:0/0:0); enzyme: Glycerol-3-phosphate acyltransferase (GPAM)

Proteins
Glycerol-3-phosphate dehydrogenase [NAD(+)], cytoplasmic (GPD1, P21695); 1-Acyl-sn-glycerol-3-phosphate acyltransferase epsilon (AGPAT5, Q9NUQ2); Phosphatidate cytidylyltransferase 2 (CDS2, O95674); CDP-diacylglycerol--glycerol-3-phosphate 3-phosphatidyltransferase, mitochondrial (PGS1, Q32NB8); Phosphatidylglycerophosphatase and protein-tyrosine phosphatase 1 (PTPMT1, Q8WUK0); Cardiolipin synthase (CRLS1, Q9UJA2); Glycerol-3-phosphate acyltransferase

Genes in the diagram
GPAM

Metabolites
Coenzyme A; Cytidine monophosphate; Cytidine triphosphate; Decanoyl-CoA; Dihydroxyacetone phosphate; Glycerol 3-phosphate; Hydrogen Ion; LysoPA(8:0/0:0); NAD; NADH; Octanoyl-CoA; PA(8:0/10:0); PG(16:0/16:0); Phosphate; Pyrophosphate; Water

References
PMID 16678169, PMID 21173190, PMID 22409430, PMID 18238778, PMID 24549054, PMID 7772607, PMID 14702039, PMID 17974005